One subsystem of AGORA2 Streptococcus pneumoniae 2070425, a genome-scale metabolic model of Streptococcus pneumoniae 2070425, version 2.01: 3 reactions.

1. beta-glucuronidase, hyaluronan degradation, EC 3.2.1.31
   Water + hyaluronan -> D-glucuronate + hyaluronan degradation product 1  (extracellular space)

2. beta-N-acetylhexosaminidase, hyaluronan degradation, EC 3.2.1.52
   Water + hyaluronan degradation product 1 -> N-acetyl-D-glucosamine + hyaluronan biosynthesis, precursor 1  (extracellular space)

3. beta-glucuronidase, hyaluronan degradation, EC 3.2.1.31
   2 Water + hyaluronan biosynthesis, precursor 1 -> N-acetyl-D-glucosamine + D-glucuronate  (extracellular space)

Subsystem: Hyaluronan metabolism